EMBL GEMs Bulleidia extructa W1219: Methionine Metabolism
Organism: Bulleidia extructa W1219
6 reactions and 5 genes.
The model file names no subsystems; reactions are grouped by the subsystem or pathway that their identifiers have in BiGG, VMH, KEGG or MetaCyc, so a group may be only a fragment of its pathway.

1. S-adenosylhomocysteine nucleosidase, EC 3.2.2.9
   S-Adenosyl-L-homocysteine + H2O → Adenine + S-Ribosyl-L-homocysteine  (cytosol)
   Genes: WP_006627480.1

2. METS, EC 2.1.1.13
   5-Methyltetrahydrofolate + L-Homocysteine → L-Methionine + 5,6,7,8-Tetrahydrofolate  (cytosol)

3. Methionine adenosyltransferase, EC 2.5.1.6
   ATP + H2O + L-Methionine → S-Adenosyl-L-methionine + Phosphate + Diphosphate  (cytosol)
   Genes: WP_006627010.1

4. Methionine g lyase, EC 4.4.1.11
   H2O + L-Methionine → 2-Oxobutanoate + Ammonium + Methanethiol  (cytosol)
   Genes: WP_006626537.1

5. Methionine oxidation (spontaneous)
   Hydrogen peroxide + L-Methionine → H2O + L-Methionine Sulfoxide  (cytosol)
   Genes: none (spontaneous)

6. L-methionine-S-oxide reductase, EC 1.8.4.14
   L-Methionine Sulfoxide + Reduced thioredoxin → H2O + L-Methionine + Oxidized thioredoxin  (cytosol)
   Genes: WP_006626315.1 or (WP_006626315.1 and WP_006627053.1)

Genes: WP_006627480.1, WP_006627010.1, WP_006626537.1, WP_006626315.1, WP_006627053.1